Calvin-Benson-Bassham cycle in an organism or community that the file does not name
Subsystem of R_gnavus (DriesClose/Validation-PaRMMoSaHN), a genome-scale metabolic model of an organism or community that the file does not name. It holds 24 reactions and 9 genes.

- H2O + CO2 + D-Ribulose 1,5-bisphosphate => 2 H+ + 2 3-Phosphoglycerate in the cytosol. 3-phospho-D-glycerate carboxy-lyase (dimerizing; D-ribulose-1,5-bisphosphate-forming) (EC 4.1.1.39), no gene assigned. KEGG R00024; MetaNetX MNXR103435.
- 3-Phosphoglycerate + ATP <=> ADP + 1,3-Bisphospho-D-glycerate in the cytosol. ATP:3-phospho-D-glycerate 1-phosphotransferase (EC 2.7.2.3), encoded by BPNJPA_06120. KEGG R01512; MetaNetX MNXR102538.
- H+ + NADPH + 1,3-Bisphospho-D-glycerate => Phosphate + NADP + Glyceraldehyde3-phosphate in the cytosol. D-Glyceraldehyde-3-phosphate:NADP+ oxidoreductase(phosphorylating) (EC 1.2.1.13), encoded by BPNJPA_06115. KEGG R01063; MetaNetX MNXR100041.
- Glyceraldehyde3-phosphate <=> Glycerone-phosphate in the cytosol. D-glyceraldehyde-3-phosphate aldose-ketose-isomerase (EC 5.3.1.1), encoded by BPNJPA_06125. KEGG R01015; MetaNetX MNXR104918.
- D-fructose-1,6-bisphosphate <=> Glycerone-phosphate + Glyceraldehyde3-phosphate in the cytosol. D-fructose-1,6-bisphosphate D-glyceraldehyde-3-phosphate-lyase (glycerone-phosphate-forming) (EC 4.1.2.13, 4.1.2.7), encoded by BPNJPA_01230 or BPNJPA_12325. KEGG R01068; MetaNetX MNXR99459.
- Sedoheptulose 1,7-bisphosphate <=> Glycerone-phosphate + D-Erythrose4-phosphate in the cytosol. Sedoheptulose 1,7-bisphosphate D-glyceraldehyde-3-phosphate-lyase (EC 4.1.2.13, 4.1.2.7), encoded by BPNJPA_01230 or BPNJPA_12325. KEGG R01829; MetaNetX MNXR99461.
- D-fructose-1-phosphate <=> Glycerone-phosphate + D-Glyceraldehyde in the cytosol. D-Fructose 1-phosphate D-glyceraldehyde-3-phosphate-lyase (EC 4.1.2.13, 4.1.2.7), encoded by BPNJPA_01230 or BPNJPA_12325. KEGG R02568; MetaNetX MNXR99460.
- 1,6-di-O-phosphonato-beta-D-fructofuranose <=> Glycerone-phosphate + Glyceraldehyde3-phosphate in the cytosol. beta-D-fructose-1,6-bisphosphate D-glyceraldehyde-3-phosphate-lyase (glycerone-phosphate-forming) (EC 4.1.2.13, 4.1.2.7), encoded by BPNJPA_01230 or BPNJPA_12325.
- D-fructose-6-phosphate + Glyceraldehyde3-phosphate <=> D-Xylulose5-phosphate + D-Erythrose4-phosphate in the cytosol. D-Fructose 6-phosphate:D-glyceraldehyde-3-phosphate glycolaldehyde transferase (EC 2.2.1.1), no gene assigned. KEGG R01067; MetaNetX MNXR106812.
- D-Ribulose5-phosphate <=> D-Xylulose5-phosphate in the cytosol. D-Ribulose-5-phosphate 3-epimerase (EC 5.1.3.1), encoded by BPNJPA_04385 or BPNJPA_15505. KEGG R01529; MetaNetX MNXR104083.
- Glyceraldehyde3-phosphate + Sedoheptulose7-phosphate <=> ribose-5-phosphate + D-Xylulose5-phosphate in the cytosol. Sedoheptulose-7-phosphate:D-glyceraldehyde-3-phosphate glycolaldehyde transferase (EC 2.2.1.1), no gene assigned. MetaNetX MNXR107105.
- ribose-5-phosphate <=> D-Ribulose5-phosphate in the cytosol. D-ribose-5-phosphate aldose-ketose-isomerase (EC 5.3.1.6), encoded by BPNJPA_01305. MetaNetX MNXR106809.
- alpha-D-Ribose 5-phosphate <=> D-Ribulose5-phosphate in the cytosol. D-ribose-5-phosphate aldose-ketose-isomerase (EC 5.3.1.6), encoded by BPNJPA_01305.
- ribose-5-phosphate + Aminofructose 6-phosphate <=> Sedoheptulose7-phosphate + Iminoerythrose 4-phosphate in the cytosol. sedoheptulose-7-phosphate:D-glyceraldehyde-3-phosphate glycolaldehydetransferase (EC 2.2.1.1), no gene assigned. MetaNetX MNXR110376.
- TPP + Sedoheptulose7-phosphate <=> ribose-5-phosphate + 2-(1,2-Dihydroxyethyl)-TPP in the cytosol. D-Sedoheptulose-7-phosphate:thiamin diphosphate glycolaldehydetransferase (EC 2.2.1.1), no gene assigned. MetaNetX MNXR110600.
- TPP + D-Xylulose5-phosphate <=> Glyceraldehyde3-phosphate + 2-(1,2-Dihydroxyethyl)-TPP in the cytosol. D-xylulose-5-phosphate:thiamin diphosphate glycolaldehydetransferase (EC 2.2.1.1), no gene assigned. KEGG R06861; MetaNetX MNXR110598.
- Glyceraldehyde3-phosphate + Sedoheptulose7-phosphate <=> D-Xylulose5-phosphate + alpha-D-Ribose 5-phosphate in the cytosol. Sedoheptulose-7-phosphate:D-glyceraldehyde-3-phosphate glycolaldehyde transferase (EC 2.2.1.1), no gene assigned.
- Glyceraldehyde3-phosphate + 6-O-phosphonato-beta-D-fructofuranose <=> D-Xylulose5-phosphate + D-Erythrose4-phosphate in the cytosol. beta-D-Fructose 6-phosphate:D-glyceraldehyde-3-phosphate glycolaldehyde transferase (EC 2.2.1.1), no gene assigned.
- Aminofructose 6-phosphate + alpha-D-Ribose 5-phosphate <=> Sedoheptulose7-phosphate + Iminoerythrose 4-phosphate in the cytosol. sedoheptulose-7-phosphate:D-glyceraldehyde-3-phosphate glycolaldehydetransferase (EC 2.2.1.1), no gene assigned.
- TPP + Sedoheptulose7-phosphate <=> 2-(1,2-Dihydroxyethyl)-TPP + alpha-D-Ribose 5-phosphate in the cytosol. D-Sedoheptulose-7-phosphate:thiamin diphosphate glycolaldehydetransferase (EC 2.2.1.1), no gene assigned.
- H2O + D-fructose-1,6-bisphosphate => Phosphate + D-fructose-6-phosphate in the cytosol. D-Fructose-1,6-bisphosphate 1-phosphohydrolase (EC 3.1.3.11), encoded by BPNJPA_10420. KEGG R00762; MetaNetX MNXR106670.
- O2 + D-Ribulose 1,5-bisphosphate => 2 H+ + 3-Phosphoglycerate + 2-Phosphoglycolate in the cytosol. D-Ribulose 1,5-bisphosphate oxygenase (EC 4.1.1.39), no gene assigned. KEGG R03140; MetaNetX MNXR103428.
- H2O + 1,6-di-O-phosphonato-beta-D-fructofuranose => Phosphate + 6-O-phosphonato-beta-D-fructofuranose in the cytosol. beta-D-Fructose 1,6-bisphosphate 1-phosphohydrolase (EC 3.1.3.11), encoded by BPNJPA_10420.
- H2O + 1,6-di-O-phosphonato-beta-D-fructofuranose => Phosphate + D-fructose-6-phosphate in the cytosol. Fructose-bisphosphatase (EC 3.1.3.11), encoded by BPNJPA_10420.